Purine catabolism in Klebsiella pneumoniae UHKPC40
Subsystem of AGORA2 Klebsiella pneumoniae UHKPC40, a genome-scale metabolic model of Klebsiella pneumoniae UHKPC40, version 2.01. It holds 15 reactions and 22 genes.
Reactions are grouped by the subsystem they have in other AGORA2 strains.

- 5-amino-1-(5-phospho-D-ribosyl)imidazole-4-carboxylate + proton → 5-amino-1-(5-phospho-D-ribosyl)imidazole + Carbon dioxide in the cytoplasm. 5aizc decarboxylase (EC 4.1.1.21), encoded by (HK46_RS11530 and HK46_RS11525) or HK46_RS11525 or HK46_RS11530.
- 5-Hydroxyisourate + Water ⇌ 5-Hydroxy-2-oxo-4-ureido-2,5-dihydro-1H-imidazole-5-carboxylate + proton in the cytoplasm. 5-Hydroxyisourate amidohydrolase, encoded by WP_004152268.1 or WP_002898996.1 or HK46_RS08960.
- Adenosine + Water + proton → Inosine + Ammonium in the cytoplasm. Adenosine Deaminase (EC 3.5.4.4), encoded by HK46_RS00040 or WP_004151209.1.
- Inosine + hydrogenphosphate ⇌ Hypoxanthine + alpha-D-Ribose 1-phosphate in the cytoplasm. Purine-Nucleoside Phosphorylase (Inosine) (EC 2.4.2.1, 2.4.2.15), encoded by HK46_RS02890 or WP_002887789.1.
- Deoxyinosine + hydrogenphosphate ⇌ 2-Deoxy-D-ribose 1-phosphate + Hypoxanthine in the cytoplasm. Purine-Nucleoside Phosphorylase (Deoxyinosine) (EC 2.4.2.1, 2.4.2.4), encoded by HK46_RS02890 or WP_002887789.1.
- 2-deoxyadenosine + hydrogenphosphate ⇌ 2-Deoxy-D-ribose 1-phosphate + Adenine in the cytoplasm. Purine-Nucleoside Phosphorylase (Deoxyadenosine) (EC 2.4.2.1), encoded by HK46_RS02890 or WP_002887789.1.
- Deoxyguanosine + hydrogenphosphate ⇌ 2-Deoxy-D-ribose 1-phosphate + Guanine in the cytoplasm. Purine-Nucleoside Phosphorylase (Deoxyguanosine) (EC 2.4.2.1, 2.4.2.4), encoded by HK46_RS02890 or WP_002887789.1.
- Guanine + Water + proton → Ammonium + Xanthine in the cytoplasm. Guanine Deaminase (EC 3.5.4.3), encoded by WP_002905525.1 or HK46_RS20465 or HK46_RS00040 or WP_004151209.1.
- Diphosphate + Xanthosine 5-phosphate ⇌ 5-Phospho-alpha-D-ribose 1-diphosphate + Xanthine in the cytoplasm. Xanthine phosphoribosyltransferase, reversible (EC 2.4.2.22, 2.4.2.8), encoded by HK46_RS19440 or HK46_RS12300 or WP_002889733.1.
- Guanosine + hydrogenphosphate ⇌ Guanine + alpha-D-Ribose 1-phosphate in the cytoplasm. Purine-Nucleoside Phosphorylase (Guanosine) (EC 2.4.2.1, 2.4.2.15), encoded by HK46_RS02890 or WP_002887789.1.
- Nebularine + hydrogenphosphate ⇌ Purine + alpha-D-Ribose 1-phosphate in the cytoplasm. Purine nucleoside:orthophosphate ribosyltransferase, encoded by WP_002887789.1.
- Adenosine + Water → Adenine + D-ribose in the cytoplasm. adenosine hydrolase (EC 3.2.2.8), encoded by HK46_RS00285 or HK46_RS03100 or WP_004151492.1 or HK46_RS12750.
- Allantoin + Water → allantoate + proton in the cytoplasm. allantoinase (EC 3.5.2.5), encoded by WP_002905520.1.
- allantoate + Water ⇌ (-)-Ureidoglycolate + Urea in the cytoplasm. Allantoate amidinohydrolase (EC 3.5.3.4), encoded by WP_004151698.1.
- Water + IMP → Inosine + hydrogenphosphate in the cytoplasm. 5-Nucleotidase (IMP) (EC 3.1.3.5, 3.1.3.99), encoded by HK46_RS11440 or HK46_RS20745.

Genes: HK46_RS11530, HK46_RS11525, WP_004152268.1, WP_002898996.1, HK46_RS08960, HK46_RS00040, WP_004151209.1, HK46_RS00285, HK46_RS03100, WP_004151492.1, HK46_RS12750, WP_004151698.1, WP_002905520.1, WP_002905525.1, HK46_RS20465, HK46_RS11440, HK46_RS20745, WP_002887789.1, HK46_RS02890, HK46_RS19440, HK46_RS12300, WP_002889733.1